chitin derivatives degradation in an organism or community that the file does not name
Subsystem of GCF_000203855.3_ASM20385v3_genomic (zimmmermann-kogadeeva-group/GEMsembler), a genome-scale metabolic model of an organism or community that the file does not name. It holds 5 reactions and 3 genes.

- H2O + N-Acetyl-D-glucosamine 6-phosphate => Acetate + D-Glucosamine phosphate in the cytosol. N-Acetyl-D-glucosamine-6-phosphate amidohydrolase (EC 3.5.1.25, 3.5.1.80), encoded by NC_004567.2_517645_518772.
- H2O + N-Acetyl-D-galactosamine 6-phosphate <=> Acetate + D-Galactosamine 6-phosphate in the cytosol. N-Acetyl-D-galactosamine 6-phosphate amidohydrolase (EC 3.5.1.25, 3.5.1.80), encoded by NC_004567.2_517645_518772.
- H2O + D-Glucosamine phosphate => NH3 + D-fructose-6-phosphate in the cytosol. D-glucosamine-6-phosphate aminohydrolase (ketol isomerizing) (EC 3.5.99.6, 5.3.1.10), encoded by NC_004567.2_206280_206978.
- H2O + D-Glucosamine phosphate => NH3 + 6-O-phosphonato-beta-D-fructofuranose in the cytosol. D-glucosamine-6-phosphate aminohydrolase (ketol isomerizing) (EC 3.5.99.6, 5.3.1.10), encoded by NC_004567.2_206280_206978.
- N-Acetyl-D-glucosamine 6-phosphate <=> N-Acetyl-D-glucosamine1-phosphate in the cytosol. N-Acetyl-D-glucosamine 1-phosphate 1,6-phosphomutase (EC 5.4.2.3, 2.7.5.2), encoded by NC_004567.2_759742_761091.